A KEGG organism pathway
Organism: Lacticaseibacillus paracasei W56 (Prokaryotes > Bacteria > Bacilli > Lacticaseibacillus)
Projected from a reference pathway through KEGG orthologs, so not all of it need apply to this organism.

Reactions
  2-Oxo-2,3-dihydrofuran-5-acetate => 3-Oxoadipate. 2-Oxo-2,3-dihydrofuran-5-acetate + H2O <=> 3-Oxoadipate (R02991, EC 3.1.1.24). Catalysed by 3-oxoadipate enol-lactonase: BN194_03600.
  Catechol => 2-Hydroxymuconate semialdehyde. Catechol + Oxygen <=> 2-Hydroxymuconate semialdehyde (R00816, EC 1.13.11.2). Catalysed by catechol 2,3-dioxygenase: BN194_13460.
  2-Hydroxymuconate <=> gamma-Oxalocrotonate (R03966, EC 5.3.2.6). Catalysed by 4-oxalocrotonate tautomerase: BN194_16890.
  2-Carboxy-2,5-dihydro-5-oxofuran-2-acetate <=> 2-Oxo-2,3-dihydrofuran-5-acetate. 2-Carboxy-2,5-dihydro-5-oxofuran-2-acetate <=> 2-Oxo-2,3-dihydrofuran-5-acetate + CO2 (R03470, EC 4.1.1.44). Catalysed by 4-carboxymuconolactone decarboxylase: pcaC (BN194_14090).
  Glutaconyl-1-CoA => Crotonoyl-CoA. Glutaconyl-1-CoA <=> Crotonoyl-CoA + CO2 (R03028, EC 1.3.8.6, 7.2.4.5). Catalysed by carboxybiotin decarboxylase: gcdB (BN194_20360); glutaconyl-CoA/methylmalonyl-CoA decarboxylase subunit gamma: bcc (BN194_20370).
  3-Sulfocatechol => 2-Hydroxymuconate. 3-Sulfocatechol + Oxygen + H2O <=> 2-Hydroxymuconate + Sulfite (R07795, EC 1.13.11.2). Catalysed by catechol 2,3-dioxygenase: BN194_13460.

This pathway is Benzoate degradation - Lacticaseibacillus paracasei W56.
KEGG pathway lcw00362
Class: Metabolism > Xenobiotics biodegradation and metabolism
